GDP-D-rhamnose biosynthesis in Brevundimonas naejangsanensis
Subsystem of Brevundimonas-naejangsanensis (paromita98/RECONSTRUCTION-OF-GENOME-SCALE-METABOLIC-MODEL), a genome-scale metabolic model of Brevundimonas naejangsanensis. It holds 3 reactions and 1 gene.

1. GDP-mannose 4,6-hydro-lyase (GDP-4-dehydro-6-deoxy-D-mannose-forming) (rxn00642_c0), EC 4.2.1.47
   GDP-mannose -> H2O + GDP-4-dehydro-D-rhamnose  (cytosol)
   Genes: NZ_CP032707_1_665450_664416
   KEGG R00888; MetaNetX MNXR100377

2. GDP-6-deoxy-D-mannose:NAD+ 4-oxidoreductase (rxn02438_c0), EC 1.1.1.281, 1.1.1.187
   NAD + GDP-D-rhamnose <-> H+ + NADH + GDP-4-dehydro-D-rhamnose  (cytosol)
   KEGG R03397; MetaNetX MNXR108145

3. GDP-6-deoxy-D-mannose:NADP+ 4-oxidoreductase (rxn02440_c0), EC 1.1.1.281, 1.1.1.187
   NADP + GDP-D-rhamnose <-> H+ + NADPH + GDP-4-dehydro-D-rhamnose  (cytosol)
   KEGG R03399; MetaNetX MNXR108147